A KEGG organism pathway
Organism: Helicobacter pylori Shi417 (Prokaryotes > Bacteria > Campylobacterota > Helicobacter) (part 2 of 5)
Genes are placed on KEGG's reference pathway by orthology. The organism may not use every step.

Reaction sequence 14
Step 3: D-glycero-beta-D-manno-Heptose 1,7-bisphosphate <=> D-glycero-beta-D-manno-Heptose 1-phosphate. D-glycero-beta-D-manno-Heptose 1,7-bisphosphate + H2O <=> D-glycero-beta-D-manno-Heptose 1-phosphate + Orthophosphate (R05647, EC 3.1.3.82). Catalysed by D-glycero-D-manno-heptose 1,7-bisphosphate phosphatase: HPSH417_04195.
Step 4: D-glycero-beta-D-manno-Heptose 1-phosphate <=> ADP-D-glycero-beta-D-manno-heptose. ATP + D-glycero-beta-D-manno-Heptose 1-phosphate <=> Diphosphate + ADP-D-glycero-beta-D-manno-heptose (R05644, EC 2.7.7.70). Catalysed by D-beta-D-heptose 7-phosphate kinase / D-beta-D-heptose 1-phosphate adenosyltransferase: HPSH417_04185.
Step 5: ADP-D-glycero-beta-D-manno-heptose <=> ADP-L-glycero-beta-D-manno-heptose (R05176, EC 5.1.3.20). Catalysed by ADP-L-glycero-D-manno-heptose 6-epimerase: HPSH417_04190.

Reaction sequence 15
Step 1: D-Fructose 6-phosphate + D-Glyceraldehyde 3-phosphate <=> D-Erythrose 4-phosphate + D-Xylulose 5-phosphate (R01067, EC 2.2.1.1). Catalysed by transketolase: HPSH417_01800.
Step 2: D-Erythrose 4-phosphate + D-Fructose 6-phosphate <=> Sedoheptulose 7-phosphate + D-Glyceraldehyde 3-phosphate. Sedoheptulose 7-phosphate + D-Glyceraldehyde 3-phosphate <=> D-Erythrose 4-phosphate + D-Fructose 6-phosphate (R08575, EC 2.2.1.2). Catalysed by transaldolase: HPSH417_07295.
Step 3: Sedoheptulose 7-phosphate + D-Glyceraldehyde 3-phosphate <=> D-Ribose 5-phosphate + D-Xylulose 5-phosphate (R01641, EC 2.2.1.1). Catalysed by transketolase: HPSH417_01800.
Step 4: D-Xylulose 5-phosphate <=> D-Ribulose 5-phosphate. D-Ribulose 5-phosphate <=> D-Xylulose 5-phosphate (R01529, EC 5.1.3.1). Catalysed by ribulose-phosphate 3-epimerase: HPSH417_07745.
Step 5: D-Ribulose 5-phosphate <=> D-Ribose 5-phosphate. D-Ribose 5-phosphate <=> D-Ribulose 5-phosphate (R01056, EC 5.3.1.6). Catalysed by ribose 5-phosphate isomerase B: HPSH417_02755.

Reaction sequence 16
Step 1: Pantothenate <=> D-4'-Phosphopantothenate. ATP + Pantothenate <=> ADP + D-4'-Phosphopantothenate (R03018, EC 2.7.1.33). Catalysed by type III pantothenate kinase: HPSH417_04205.
Step 2: D-4'-Phosphopantothenate <=> (R)-4'-Phosphopantothenoyl-L-cysteine. CTP + D-4'-Phosphopantothenate + L-Cysteine <=> CMP + Diphosphate + (R)-4'-Phosphopantothenoyl-L-cysteine (R04231, EC 6.3.2.5). Catalysed by phosphopantothenoylcysteine decarboxylase / phosphopantothenate---cysteine ligase: HPSH417_04075.
Step 3: (R)-4'-Phosphopantothenoyl-L-cysteine <=> Pantetheine 4'-phosphate. (R)-4'-Phosphopantothenoyl-L-cysteine <=> Pantetheine 4'-phosphate + CO2 (R03269, EC 4.1.1.36). Catalysed by phosphopantothenoylcysteine decarboxylase / phosphopantothenate---cysteine ligase: HPSH417_04075.
Step 4: Pantetheine 4'-phosphate <=> Dephospho-CoA. ATP + Pantetheine 4'-phosphate <=> Diphosphate + Dephospho-CoA (R03035, EC 2.7.7.3). Catalysed by pantetheine-phosphate adenylyltransferase: coaD (HPSH417_07190).
Step 5: Dephospho-CoA <=> CoA. ATP + Dephospho-CoA <=> ADP + CoA (R00130, EC 2.7.1.24). Catalysed by dephospho-CoA kinase: coaE (HPSH417_04025).

Reaction sequence 17
Step 1: Pimeloyl-[acyl-carrier protein] <=> 8-Amino-7-oxononanoate. Pimeloyl-[acyl-carrier protein] + L-Alanine <=> 8-Amino-7-oxononanoate + Acyl-carrier protein + CO2 (R10124, EC 2.3.1.47). Catalysed by 8-amino-7-oxononanoate synthase: HPSH417_02885.
Step 2: New starting compound: Pimeloyl-CoA <=> 8-Amino-7-oxononanoate. Pimeloyl-CoA + L-Alanine <=> 8-Amino-7-oxononanoate + CoA + CO2 (R03210, EC 2.3.1.47). Catalysed by 8-amino-7-oxononanoate synthase: HPSH417_02885.
Step 3: 8-Amino-7-oxononanoate <=> 7,8-Diaminononanoate. S-Adenosyl-L-methionine + 8-Amino-7-oxononanoate <=> S-Adenosyl-4-methylthio-2-oxobutanoate + 7,8-Diaminononanoate (R03231, EC 2.6.1.62). Catalysed by adenosylmethionine---8-amino-7-oxononanoate aminotransferase: HPSH417_04750.
Step 4: 7,8-Diaminononanoate <=> Dethiobiotin. ATP + 7,8-Diaminononanoate + CO2 <=> ADP + Orthophosphate + Dethiobiotin (R03182, EC 6.3.3.3). Catalysed by dethiobiotin synthetase: HPSH417_00130.
Step 5: Dethiobiotin <=> Biotin. Dethiobiotin + Sulfur donor + 2 S-Adenosyl-L-methionine + 2 e- + 2 H+ <=> Biotin + 2 L-Methionine + 2 5'-Deoxyadenosine (R01078, EC 2.8.1.6). Catalysed by biotin synthase: HPSH417_06810.

Reaction sequence 18
Step 1: H. pylori KDO2-lipid A <=> 1-Dephospho-KDO2-lipid A. H. pylori KDO2-lipid A + H2O <=> 1-Dephospho-KDO2-lipid A + Orthophosphate (R12201, EC 3.1.3.-). Catalysed by lipid A 1-phosphatase: HPSH417_00095.
Step 2: 1-Dephospho-KDO2-lipid A <=> 1-PEtN-KDO2-lipid A. Phosphatidylethanolamine + 1-Dephospho-KDO2-lipid A <=> Diacylglycerol + 1-PEtN-KDO2-lipid A (R12202, EC 2.7.8.43). Catalysed by lipid A ethanolaminephosphotransferase: HPSH417_00100.
Step 3: 1-PEtN-KDO2-lipid A <=> 1-PEtN-KDO-lipid A. 1-PEtN-KDO2-lipid A + H2O <=> 1-PEtN-KDO-lipid A + 3-Deoxy-D-manno-octulosonate (R12219, EC 3.2.1.144). Catalysed by 3-deoxy-D-manno-octulosonic acid-hydrolase: HPSH417_02780; 3-deoxy-D-manno-octulosonic acid-hydrolase: HPSH417_02785.
Step 4: 1-PEtN-KDO-lipid A <=> 4'-Dephosphorylated 1-PEtN-KDO-lipid A. 1-PEtN-KDO-lipid A + H2O <=> 4'-Dephosphorylated 1-PEtN-KDO-lipid A + Orthophosphate (R12203, EC 3.1.3.-). Catalysed by lipid A 4'-phosphatase: HPSH417_08015.
Step 5: 4'-Dephosphorylated 1-PEtN-KDO-lipid A <=> H. pylori KDO-lipid A. 4'-Dephosphorylated 1-PEtN-KDO-lipid A + H2O <=> H. pylori KDO-lipid A + (R)-3-(Tetradecanoyloxy)hexadecanoic acid (R12204, EC 3.1.1.-). Catalysed by lipid A 3-O-deacylase: HPSH417_03335.

Reaction sequence 19
Step 1: GTP <=> (8S)-3',8-Cyclo-7,8-dihydroguanosine 5'-triphosphate. GTP + S-Adenosyl-L-methionine + Reduced acceptor <=> (8S)-3',8-Cyclo-7,8-dihydroguanosine 5'-triphosphate + 5'-Deoxyadenosine + L-Methionine + Acceptor (R09394, EC 4.1.99.22). Catalysed by GTP 3',8-cyclase: moaA (HPSH417_03720).
Step 2: (8S)-3',8-Cyclo-7,8-dihydroguanosine 5'-triphosphate <=> Precursor Z. (8S)-3',8-Cyclo-7,8-dihydroguanosine 5'-triphosphate + H2O <=> Precursor Z + Diphosphate (R11372, EC 4.6.1.17). Catalysed by cyclic pyranopterin monophosphate synthase: moaC (HPSH417_03860).
Step 3: Precursor Z <=> Molybdopterin. Precursor Z + 2 Thiocarboxy-[sulfur-carrier protein] <=> Molybdopterin + 2 Sulfur-carrier protein (R09395, EC 2.8.1.12). Catalysed by molybdopterin synthase catalytic subunit: HPSH417_03870.
Step 4: Molybdopterin <=> Adenylated molybdopterin. ATP + Molybdopterin <=> Diphosphate + Adenylated molybdopterin (R09726, EC 2.7.7.75). Catalysed by molybdopterin adenylyltransferase: mogA (HPSH417_03865).
Step 5: Adenylated molybdopterin <=> Molybdoenzyme molybdenum cofactor. Adenylated molybdopterin + Molybdate <=> Molybdoenzyme molybdenum cofactor + AMP + H2O (R09735, EC 2.10.1.1). Catalysed by molybdopterin molybdotransferase: HPSH417_00845.

Reaction sequence 20
Step 1: Chorismate <=> 3-[(1-Carboxyvinyl)oxy]benzoate. Chorismate <=> 3-[(1-Carboxyvinyl)oxy]benzoate + H2O (R10666, EC 4.2.1.151). Catalysed by chorismate dehydratase: HPSH417_03770.
Step 2: 3-[(1-Carboxyvinyl)oxy]benzoate <=> 6-Amino-6-deoxyfutalosine. S-Adenosyl-L-methionine + 3-[(1-Carboxyvinyl)oxy]benzoate + H2O <=> 6-Amino-6-deoxyfutalosine + L-Methionine + HCO3- (R10667, EC 2.5.1.120). Catalysed by aminodeoxyfutalosine synthase: HPSH417_03165.
Step 3: 6-Amino-6-deoxyfutalosine <=> Dehypoxanthine futalosine. 6-Amino-6-deoxyfutalosine + H2O <=> Dehypoxanthine futalosine + Adenine (R10668, EC 3.2.2.30). Catalysed by adenosylhomocysteine/aminodeoxyfutalosine nucleosidase: HPSH417_00425.
Step 4: Dehypoxanthine futalosine <=> Cyclic dehypoxanthine futalosine. Dehypoxanthine futalosine + S-Adenosyl-L-methionine <=> Cyclic dehypoxanthine futalosine + 5'-Deoxyadenosine + L-Methionine (R08588, EC 1.21.98.1). Catalysed by cyclic dehypoxanthinyl futalosine synthase: HPSH417_03175.
Step 5: Cyclic dehypoxanthine futalosine <=> 1,4-Dihydroxy-6-naphthoate. Cyclic dehypoxanthine futalosine <=> 1,4-Dihydroxy-6-naphthoate + Glycerone (R08589, EC 4.1.99.29). Catalysed by 5,8-dihydroxy-2-naphthoate synthase: HPSH417_00750.

Reaction sequence 21
Step 1: IMP <=> N6-(1,2-Dicarboxyethyl)-AMP. GTP + IMP + L-Aspartate <=> GDP + Orthophosphate + N6-(1,2-Dicarboxyethyl)-AMP (R01135, EC 6.3.4.4). Catalysed by adenylosuccinate synthase: HPSH417_01285.
Step 2: N6-(1,2-Dicarboxyethyl)-AMP <=> AMP. N6-(1,2-Dicarboxyethyl)-AMP <=> Fumarate + AMP (R01083, EC 4.3.2.2). Catalysed by adenylosuccinate lyase: HPSH417_05255.
Step 3: AMP <=> ADP. ATP + AMP <=> 2 ADP (R00127, EC 2.7.4.3). Catalysed by adenylate kinase: adk (HPSH417_02975).
Step 4: ADP <=> ATP. ATP + NDP <=> ADP + Nucleoside triphosphate (R00331, EC 2.7.4.6). Catalysed by nucleoside-diphosphate kinase: ndk.

Reaction sequence 22
Step 1: D-Ribulose 5-phosphate <=> D-Arabinose 5-phosphate. D-Arabinose 5-phosphate <=> D-Ribulose 5-phosphate (R01530, EC 5.3.1.13). Catalysed by arabinose-5-phosphate isomerase: HPSH417_06930.
Step 2: D-Arabinose 5-phosphate <=> 3-Deoxy-D-manno-octulosonate 8-phosphate. 3-Deoxy-D-manno-octulosonate 8-phosphate + Orthophosphate <=> Phosphoenolpyruvate + D-Arabinose 5-phosphate + H2O (R03254, EC 2.5.1.55). Catalysed by 2-dehydro-3-deoxyphosphooctonate aldolase (KDO 8-P synthase): HPSH417_00015.
Step 3: 3-Deoxy-D-manno-octulosonate 8-phosphate <=> 3-Deoxy-D-manno-octulosonate. 3-Deoxy-D-manno-octulosonate 8-phosphate + H2O <=> 3-Deoxy-D-manno-octulosonate + Orthophosphate (R03350, EC 3.1.3.45). Catalysed by 3-deoxy-D-manno-octulosonate 8-phosphate phosphatase (KDO 8-P phosphatase): HPSH417_07965.
Step 4: 3-Deoxy-D-manno-octulosonate <=> CMP-3-deoxy-D-manno-octulosonate. CTP + 3-Deoxy-D-manno-octulosonate <=> Diphosphate + CMP-3-deoxy-D-manno-octulosonate (R03351, EC 2.7.7.38). Catalysed by 3-deoxy-manno-octulosonate cytidylyltransferase (CMP-KDO synthetase): HPSH417_01160.

Reaction sequence 23
Step 1: beta-D-Glucose 6-phosphate <=> D-Glucono-1,5-lactone 6-phosphate. beta-D-Glucose 6-phosphate + NADP+ <=> D-Glucono-1,5-lactone 6-phosphate + NADPH + H+ (R02736, EC 1.1.1.363, 1.1.1.49). Catalysed by glucose-6-phosphate 1-dehydrogenase: HPSH417_05195.
Step 2: D-Glucono-1,5-lactone 6-phosphate <=> 6-Phospho-D-gluconate. D-Glucono-1,5-lactone 6-phosphate + H2O <=> 6-Phospho-D-gluconate (R02035, EC 3.1.1.31). Catalysed by 6-phosphogluconolactonase: HPSH417_05200.
Step 3: 6-Phospho-D-gluconate <=> 2-Dehydro-3-deoxy-6-phospho-D-gluconate. 6-Phospho-D-gluconate <=> 2-Dehydro-3-deoxy-6-phospho-D-gluconate + H2O (R02036, EC 4.2.1.12). Catalysed by phosphogluconate dehydratase: HPSH417_05190.
Step 4: 2-Dehydro-3-deoxy-6-phospho-D-gluconate <=> D-Glyceraldehyde 3-phosphate + Pyruvate (R05605, EC 4.1.2.14). Catalysed by 2-dehydro-3-deoxyphosphogluconate aldolase / (4S)-4-hydroxy-2-oxoglutarate aldolase: HPSH417_05185.

Reaction sequence 24 (genes listed for only part of it)
Step 1: Acetyl-CoA <=> Malonyl-CoA. ATP + Acetyl-CoA + HCO3- <=> ADP + Orthophosphate + Malonyl-CoA (R00742, EC 6.4.1.2). Catalysed by acetyl-CoA carboxylase, biotin carboxylase subunit: HPSH417_05115; acetyl-CoA carboxylase carboxyl transferase subunit alpha: HPSH417_02670; acetyl-CoA carboxylase carboxyl transferase subunit beta: HPSH417_04630; acetyl-CoA carboxylase biotin carboxyl carrier protein: HPSH417_05110.
Step 2: Malonyl-CoA <=> Malonyl-[acyl-carrier protein]. Malonyl-CoA + Acyl-carrier protein <=> CoA + Malonyl-[acyl-carrier protein] (R01626, EC 2.3.1.39). Catalysed by [acyl-carrier-protein] S-malonyltransferase: HPSH417_00430.
Step 3: From the substrate of step 1: Acetyl-CoA <=> Acetyl-[acyl-carrier protein]. Reaction R01624. No gene is listed for this step.
Step 4: Acetyl-[acyl-carrier protein] + Malonyl-[acyl-carrier protein] <=> Acetoacetyl-[acp]. Reaction R04355 (HPSH417_02675), as in step 1 of reaction sequence 1.
- Alternative to steps 3-4: Acetyl-CoA + Malonyl-[acyl-carrier protein] <=> Acetoacetyl-[acp]. Acetyl-CoA + Malonyl-[acyl-carrier protein] <=> Acetoacetyl-[acp] + CoA + CO2 (R10707, EC 2.3.1.180). Catalysed by 3-oxoacyl-[acyl-carrier-protein] synthase III: HPSH417_01010.

Reaction sequence 25
Step 1: 5-(2-Hydroxyethyl)-4-methylthiazole <=> 4-Methyl-5-(2-phosphooxyethyl)thiazole. ATP + 5-(2-Hydroxyethyl)-4-methylthiazole <=> ADP + 4-Methyl-5-(2-phosphooxyethyl)thiazole (R04448, EC 2.7.1.50). Catalysed by hydroxyethylthiazole kinase: HPSH417_04135.
Step 2: New starting compound: 4-Amino-5-hydroxymethyl-2-methylpyrimidine <=> 4-Amino-2-methyl-5-(phosphooxymethyl)pyrimidine. ATP + 4-Amino-5-hydroxymethyl-2-methylpyrimidine <=> ADP + 4-Amino-2-methyl-5-(phosphooxymethyl)pyrimidine (R03471, EC 2.7.1.49). Catalysed by hydroxymethylpyrimidine/phosphomethylpyrimidine kinase: HPSH417_04130.
Step 3: 4-Amino-2-methyl-5-(phosphooxymethyl)pyrimidine <=> 4-Amino-5-hydroxymethyl-2-methylpyrimidine diphosphate. ATP + 4-Amino-2-methyl-5-(phosphooxymethyl)pyrimidine <=> ADP + 4-Amino-5-hydroxymethyl-2-methylpyrimidine diphosphate (R04509, EC 2.7.4.7). Catalysed by hydroxymethylpyrimidine/phosphomethylpyrimidine kinase: HPSH417_04130.
Step 4: 4-Amino-5-hydroxymethyl-2-methylpyrimidine diphosphate + 4-Methyl-5-(2-phosphooxyethyl)thiazole <=> Thiamin monophosphate. 4-Amino-5-hydroxymethyl-2-methylpyrimidine diphosphate + 4-Methyl-5-(2-phosphooxyethyl)thiazole <=> Diphosphate + Thiamin monophosphate (R03223, EC 2.5.1.3). Catalysed by thiamine-phosphate pyrophosphorylase: thiE (HPSH417_04125).

Reaction sequence 26
Step 1: alpha-D-Glucose <=> alpha-D-Glucose 6-phosphate. ATP + alpha-D-Glucose <=> ADP + alpha-D-Glucose 6-phosphate (R01786, EC 2.7.1.2). Catalysed by glucokinase: glk (HPSH417_05205).
Step 2: alpha-D-Glucose 6-phosphate <=> D-Glucose 1-phosphate. D-Glucose 1-phosphate <=> alpha-D-Glucose 6-phosphate (R00959, EC 5.4.2.2). Catalysed by phosphomannomutase / phosphoglucomutase: HPSH417_06265.
Step 3: D-Glucose 1-phosphate <=> UDP-glucose. UTP + D-Glucose 1-phosphate <=> Diphosphate + UDP-glucose (R00289, EC 2.7.7.9). Catalysed by UTP--glucose-1-phosphate uridylyltransferase: HPSH417_03125.

Reaction sequence 27
Step 1: Phosphatidate <=> CDP-diacylglycerol. CTP + Phosphatidate <=> Diphosphate + CDP-diacylglycerol (R01799, EC 2.7.7.41). Catalysed by phosphatidate cytidylyltransferase: HPSH417_01080.
Step 2: CDP-diacylglycerol <=> Phosphatidylserine. CDP-diacylglycerol + L-Serine <=> CMP + Phosphatidylserine (R01800, EC 2.7.8.8). Catalysed by CDP-diacylglycerol---serine O-phosphatidyltransferase: HPSH417_01885.
Step 3: Phosphatidylserine <=> Phosphatidylethanolamine. Phosphatidylserine <=> Phosphatidylethanolamine + CO2 (R02055, EC 4.1.1.65). Catalysed by phosphatidylserine decarboxylase: HPSH417_06670.

Reaction sequence 28
Step 1: L-Serine <=> O-Acetyl-L-serine. L-Serine + Acetyl-CoA <=> O-Acetyl-L-serine + CoA (R00586, EC 2.3.1.30). Catalysed by serine O-acetyltransferase: HPSH417_05940.
Step 2: O-Acetyl-L-serine + Hydrogen sulfide <=> L-Cysteine. O-Acetyl-L-serine + Hydrogen sulfide <=> L-Cysteine + Acetate (R00897, EC 2.5.1.47). Catalysed by cysteine synthase: HPSH417_00515.

Reaction sequence 29
Step 1: Acetyl-CoA <=> Acetyl phosphate. Acetyl-CoA + Orthophosphate <=> CoA + Acetyl phosphate (R00230, EC 2.3.1.8). Catalysed by phosphate acetyltransferase: HPSH417_04390.
Step 2: Acetyl phosphate <=> Acetate. ATP + Acetate <=> ADP + Acetyl phosphate (R00315, EC 2.7.2.1). Catalysed by acetate kinase: HPSH417_04385.

Reaction sequence 30
Step 1: L-Proline <=> (S)-1-Pyrroline-5-carboxylate. L-Proline + Quinone <=> (S)-1-Pyrroline-5-carboxylate + Hydroquinone (R01253, EC 1.5.5.2). Catalysed by RHH-type transcriptional regulator, proline utilization regulon repressor / proline dehydrogenase / delta 1-pyrroline-5-carboxylate dehydrogenase: HPSH417_00245.
Step 2: (S)-1-Pyrroline-5-carboxylate <=> L-Glutamate 5-semialdehyde. L-Glutamate 5-semialdehyde <=> (S)-1-Pyrroline-5-carboxylate + H2O (R03314). Non-enzymatic.
Step 3: L-Glutamate 5-semialdehyde <=> L-Glutamate. L-Glutamate 5-semialdehyde + NADP+ + H2O <=> L-Glutamate + NADPH + H+ (R13148, EC 1.2.1.88). Catalysed by RHH-type transcriptional regulator, proline utilization regulon repressor / proline dehydrogenase / delta 1-pyrroline-5-carboxylate dehydrogenase: HPSH417_00245.

Reaction sequence 31
Step 1: GDP-mannose <=> GDP-4-dehydro-6-deoxy-D-mannose. GDP-mannose <=> GDP-4-dehydro-6-deoxy-D-mannose + H2O (R00888, EC 4.2.1.47). Catalysed by GDPmannose 4,6-dehydratase: HPSH417_00195.
Step 2: GDP-4-dehydro-6-deoxy-D-mannose <=> GDP-L-fucose. GDP-L-fucose + NADP+ <=> GDP-4-dehydro-6-deoxy-D-mannose + NADPH + H+ (R05692, EC 1.1.1.271). Catalysed by GDP-L-fucose synthase: HPSH417_00200.

Reaction sequence 32 (genes listed for only part of it)
Step 1: Acetyl-CoA + Oxaloacetate <=> Citrate. Reaction R00351 (gltA), as in step 1 of reaction sequence 6.
Step 2: Citrate <=> Isocitrate. Reaction R01325 (HPSH417_03775), as in step 2 of reaction sequence 6. Then: Reaction R01900 (HPSH417_03775), as in step 2 of reaction sequence 6. Alternatively: Reaction R01324 (HPSH417_03775), as in step 2 of reaction sequence 6.
Step 3: Isocitrate <=> 2-Oxoglutarate. Reaction R01899 (HPSH417_00120), as in step 3 of reaction sequence 6. Then: Reaction R00268 (HPSH417_00120), as in step 3 of reaction sequence 6. Alternatively: Reaction R00267 (HPSH417_00120), as in step 3 of reaction sequence 6.
Step 4: 2-Oxoglutarate + Enzyme N6-(lipoyl)lysine => [Dihydrolipoyllysine-residue succinyltransferase] S-succinyldihydrolipoyllysine. Reaction R00621 then R03316 or R01700. No gene is listed for this step.
Step 5: [Dihydrolipoyllysine-residue succinyltransferase] S-succinyldihydrolipoyllysine => Succinyl-CoA + Enzyme N6-(dihydrolipoyl)lysine. Reaction R02570. No gene is listed for this step.
Step 6: Enzyme N6-(dihydrolipoyl)lysine <=> Enzyme N6-(lipoyl)lysine. Reaction R07618. No gene is listed for this step.
- Alternative to steps 4-5: 2-Oxoglutarate <=> Succinyl-CoA. 2 Reduced ferredoxin + Succinyl-CoA + CO2 + 2 H+ <=> 2 Oxidized ferredoxin + 2-Oxoglutarate + CoA (R01197, EC 1.2.7.11, 1.2.7.3). Catalysed by 2-oxoglutarate/2-oxoacid ferredoxin oxidoreductase subunit alpha: oorA (HPSH417_02840); 2-oxoglutarate/2-oxoacid ferredoxin oxidoreductase subunit beta: oorB (HPSH417_02845); 2-oxoglutarate ferredoxin oxidoreductase subunit delta: oorD (HPSH417_02835); 2-oxoglutarate ferredoxin oxidoreductase subunit gamma: oorC (HPSH417_02850).
Step 7: Succinyl-CoA <=> Succinate. Reaction R00405 or R00432 or R00727 or R10343. No gene is listed for this step.
Step 8: Succinate <=> Fumarate. Quinone + Succinate <=> Hydroquinone + Fumarate (R02164, EC 1.3.5.1). Catalysed by succinate dehydrogenase flavoprotein subunit: HPSH417_00960; succinate dehydrogenase iron-sulfur subunit: frdB (HPSH417_00955); succinate dehydrogenase subunit C: HPSH417_00965.
Step 9: Fumarate <=> (S)-Malate. (S)-Malate <=> Fumarate + H2O (R01082, EC 4.2.1.2). Catalysed by fumarate hydratase, class II: fumC (HPSH417_06510).
Step 10: (S)-Malate <=> Oxaloacetate. (S)-Malate + Quinone <=> Oxaloacetate + Hydroquinone (R00361, EC 1.1.5.4). Catalysed by malate dehydrogenase (quinone): HPSH417_00410.

Reaction sequence 33 (genes listed for only part of it)
Step 1: CO2 + D-Ribulose 1,5-bisphosphate <=> 3-Phospho-D-glycerate. Reaction R00024. No gene is listed for this step.
Step 2: 3-Phospho-D-glycerate <=> 3-Phospho-D-glyceroyl phosphate. ATP + 3-Phospho-D-glycerate <=> ADP + 3-Phospho-D-glyceroyl phosphate (R01512, EC 2.7.2.3). Catalysed by phosphoglycerate kinase: pgk (HPSH417_06610).
Step 3: 3-Phospho-D-glyceroyl phosphate <=> D-Glyceraldehyde 3-phosphate. D-Glyceraldehyde 3-phosphate + Orthophosphate + NAD+ <=> 3-Phospho-D-glyceroyl phosphate + NADH + H+ (R01061, EC 1.2.1.12). Catalysed by glyceraldehyde 3-phosphate dehydrogenase (phosphorylating): HPSH417_04470, HPSH417_06615.
Step 4: D-Glyceraldehyde 3-phosphate <=> Glycerone phosphate (R01015, EC 5.3.1.1). Catalysed by triosephosphate isomerase (TIM): tpiA (HPSH417_00970).
Step 5: D-Glyceraldehyde 3-phosphate + Glycerone phosphate <=> D-Fructose 1,6-bisphosphate. D-Fructose 1,6-bisphosphate <=> Glycerone phosphate + D-Glyceraldehyde 3-phosphate (R01068, EC 4.1.2.13). Catalysed by fructose-bisphosphate aldolase, class II: HPSH417_00865.
Step 6: D-Fructose 1,6-bisphosphate <=> D-Fructose 6-phosphate. D-Fructose 1,6-bisphosphate + H2O <=> D-Fructose 6-phosphate + Orthophosphate (R00762, EC 3.1.3.11). Catalysed by fructose-1,6-bisphosphatase I: HPSH417_07750.
Step 7: D-Fructose 6-phosphate + D-Glyceraldehyde 3-phosphate <=> D-Erythrose 4-phosphate + D-Xylulose 5-phosphate. Reaction R01067 (HPSH417_01800), as in step 1 of reaction sequence 15.
Step 8: D-Erythrose 4-phosphate + Glycerone phosphate <=> Sedoheptulose 1,7-bisphosphate. Sedoheptulose 1,7-bisphosphate <=> Glycerone phosphate + D-Erythrose 4-phosphate (R01829, EC 4.1.2.13). Catalysed by fructose-bisphosphate aldolase, class II: HPSH417_00865.
Step 9: From the product of step 7: D-Erythrose 4-phosphate + D-Fructose 6-phosphate <=> Sedoheptulose 7-phosphate + D-Glyceraldehyde 3-phosphate. Reaction R08575 (HPSH417_07295), as in step 2 of reaction sequence 15.
Step 10: From the product of step 8: Sedoheptulose 1,7-bisphosphate <=> Sedoheptulose 7-phosphate. Reaction R01845. No gene is listed for this step.
Step 11: Sedoheptulose 7-phosphate + D-Glyceraldehyde 3-phosphate <=> D-Ribose 5-phosphate + D-Xylulose 5-phosphate. Reaction R01641 (HPSH417_01800), as in step 3 of reaction sequence 15.
Step 12: D-Ribose 5-phosphate <=> D-Ribulose 5-phosphate. Reaction R01056 (HPSH417_02755), as in step 5 of reaction sequence 15.
Step 13: From the product of step 11: D-Xylulose 5-phosphate <=> D-Ribulose 5-phosphate. Reaction R01529 (HPSH417_07745), as in step 4 of reaction sequence 15.
Step 14: D-Ribulose 5-phosphate <=> D-Ribulose 1,5-bisphosphate. Reaction R01523. No gene is listed for this step.

Reaction sequence 34 (genes listed for only part of it)
Step 1: beta-D-Glucose 6-phosphate <=> D-Glucono-1,5-lactone 6-phosphate. Reaction R02736 (HPSH417_05195), as in step 1 of reaction sequence 23. Alternatively: beta-D-Glucose 6-phosphate + NAD+ <=> D-Glucono-1,5-lactone 6-phosphate + NADH + H+ (R10907, EC 1.1.1.363). Catalysed by glucose-6-phosphate 1-dehydrogenase: HPSH417_05195.
Step 2: D-Glucono-1,5-lactone 6-phosphate <=> 6-Phospho-D-gluconate. Reaction R02035 (HPSH417_05200), as in step 2 of reaction sequence 23.
Step 3: 6-Phospho-D-gluconate <=> D-Ribulose 5-phosphate. Reaction R01528 or R10221. No gene is listed for this step.
Step 4: D-Ribulose 5-phosphate <=> D-Xylulose 5-phosphate. Reaction R01529 (HPSH417_07745), as in step 4 of reaction sequence 15.
Step 5: From the product of step 3: D-Ribulose 5-phosphate <=> D-Ribose 5-phosphate. Reaction R01056 (HPSH417_02755), as in step 5 of reaction sequence 15.
Step 6: D-Ribose 5-phosphate + D-Xylulose 5-phosphate <=> Sedoheptulose 7-phosphate + D-Glyceraldehyde 3-phosphate. Reaction R01641 (HPSH417_01800), as in step 3 of reaction sequence 15.
Step 7: Sedoheptulose 7-phosphate + D-Glyceraldehyde 3-phosphate <=> D-Erythrose 4-phosphate + D-Fructose 6-phosphate. Reaction R08575 (HPSH417_07295), as in step 2 of reaction sequence 15.
Step 8: D-Erythrose 4-phosphate + D-Xylulose 5-phosphate <=> D-Fructose 6-phosphate + D-Glyceraldehyde 3-phosphate. Reaction R01067 (HPSH417_01800), as in step 1 of reaction sequence 15.
Step 9: D-Fructose 6-phosphate <=> alpha-D-Glucose 6-phosphate. alpha-D-Glucose 6-phosphate <=> D-Fructose 6-phosphate (R13199, EC 5.3.1.9). Catalysed by glucose-6-phosphate isomerase: pgi (HPSH417_05710).
Step 10: alpha-D-Glucose 6-phosphate <=> beta-D-Glucose 6-phosphate (R02739, EC 5.3.1.9). Catalysed by glucose-6-phosphate isomerase: pgi.

Reaction sequence 35 (genes listed for only part of it)
Step 1: GTP <=> Formamidopyrimidine nucleoside triphosphate. Reaction R00428 (folE, HPSH417_04675), as in step 1 of reaction sequence 4.
Step 2: Formamidopyrimidine nucleoside triphosphate <=> 2,5-Diaminopyrimidine nucleoside triphosphate. Reaction R05046 (folE, HPSH417_04675), as in step 2 of reaction sequence 4.
Step 3: 2,5-Diaminopyrimidine nucleoside triphosphate <=> 2,5-Diamino-6-(5'-triphosphoryl-3',4'-trihydroxy-2'-oxopentyl)-amino-4-oxopyrimidine. Reaction R05048 (folE, HPSH417_04675), as in step 3 of reaction sequence 4.
Step 4: 2,5-Diamino-6-(5'-triphosphoryl-3',4'-trihydroxy-2'-oxopentyl)-amino-4-oxopyrimidine <=> 7,8-Dihydroneopterin 3'-triphosphate. Reaction R04639 (folE, HPSH417_04675), as in step 4 of reaction sequence 4.
Step 5: 7,8-Dihydroneopterin 3'-triphosphate <=> Dihydroneopterin phosphate. Reaction R04638. No gene is listed for this step.
Step 6: Dihydroneopterin phosphate <=> 7,8-Dihydroneopterin. Reaction R04621. No gene is listed for this step.
Step 7: 7,8-Dihydroneopterin <=> 6-(Hydroxymethyl)-7,8-dihydropterin. 7,8-Dihydroneopterin <=> Glycolaldehyde + 6-(Hydroxymethyl)-7,8-dihydropterin (R03504, EC 4.1.2.25). Catalysed by 7,8-dihydroneopterin aldolase/epimerase/oxygenase: HPSH417_07370.
Step 8: 6-(Hydroxymethyl)-7,8-dihydropterin <=> 6-Hydroxymethyl-7,8-dihydropterin diphosphate. ATP + 6-(Hydroxymethyl)-7,8-dihydropterin <=> AMP + 6-Hydroxymethyl-7,8-dihydropterin diphosphate (R03503, EC 2.7.6.3). Catalysed by 2-amino-4-hydroxy-6-hydroxymethyldihydropteridine diphosphokinase: HPSH417_02055.
Step 9: From the product of step 7: 6-(Hydroxymethyl)-7,8-dihydropterin <=> Dihydropteroate. 6-(Hydroxymethyl)-7,8-dihydropterin + 4-Aminobenzoate <=> Dihydropteroate + H2O (R03066, EC 2.5.1.15). Catalysed by dihydropteroate synthase: HPSH417_06040.
Step 10: From the product of step 8: 6-Hydroxymethyl-7,8-dihydropterin diphosphate <=> Dihydropteroate. 6-Hydroxymethyl-7,8-dihydropterin diphosphate + 4-Aminobenzoate <=> Diphosphate + Dihydropteroate (R03067, EC 2.5.1.15). Catalysed by dihydropteroate synthase: HPSH417_06040.
Step 11: Dihydropteroate <=> Dihydrofolate. ATP + Dihydropteroate + L-Glutamate <=> ADP + Orthophosphate + Dihydrofolate (R02237, EC 6.3.2.12, 6.3.2.17). Catalysed by dihydrofolate synthase / folylpolyglutamate synthase: HPSH417_07845.
Step 12: Dihydrofolate <=> Tetrahydrofolate. Reaction R00936 or R00939. No gene is listed for this step.

Reaction sequence 36
Step 1: UDP-N-acetyl-alpha-D-glucosamine <=> UDP-3-O-(3-hydroxytetradecanoyl)-N-acetylglucosamine. (3R)-3-Hydroxytetradecanoyl-[acyl-carrier protein] + UDP-N-acetyl-alpha-D-glucosamine <=> Acyl-carrier protein + UDP-3-O-(3-hydroxytetradecanoyl)-N-acetylglucosamine (R04567, EC 2.3.1.129). Catalysed by UDP-N-acetylglucosamine acyltransferase: HPSH417_06760.
Step 2: UDP-3-O-(3-hydroxytetradecanoyl)-N-acetylglucosamine <=> UDP-3-O-(3-hydroxytetradecanoyl)-D-glucosamine. UDP-3-O-(3-hydroxytetradecanoyl)-N-acetylglucosamine + H2O <=> UDP-3-O-(3-hydroxytetradecanoyl)-D-glucosamine + Acetate (R04587, EC 3.5.1.108). Catalysed by UDP-3-O-[3-hydroxymyristoyl] N-acetylglucosamine deacetylase: lpxC (HPSH417_01980).

This pathway is Metabolic pathways - Helicobacter pylori Shi417.
KEGG pathway hhr01100
